Biosynthesis of secondary metabolites - Luteitalea pratensis (part 2 of 3)
KEGG pathway abac01110
Organism: Luteitalea pratensis (Prokaryotes > Bacteria > Acidobacteriota > Luteitalea)
Derived from the reference map by orthology, which does not show that the pathway is active here.

[Glyoxylate cycle (module M00012, partly present)]
(1) Acetyl-CoA + Oxaloacetate <=> Citrate. Citrate + CoA <=> Acetyl-CoA + H2O + Oxaloacetate (R00351, EC 2.3.3.1, 2.3.3.5). Catalysed by citrate synthase: aarA (LuPra_03045), citZ (LuPra_05874).
(2) Citrate <=> cis-Aconitate. Citrate <=> cis-Aconitate + H2O (R01325, EC 4.2.1.3). Catalysed by aconitate hydratase: acn (LuPra_04632).
(3) cis-Aconitate <=> Isocitrate. Isocitrate <=> cis-Aconitate + H2O (R01900, EC 4.2.1.3). Catalysed by aconitate hydratase: acn.
(4) Isocitrate <=> Glyoxylate. Reaction R00479. No gene is listed for this step.
(5) Acetyl-CoA + Glyoxylate <=> (S)-Malate. (S)-Malate + CoA <=> Acetyl-CoA + H2O + Glyoxylate (R00472, EC 2.3.3.9). Catalysed by malate synthase: aceB (LuPra_02455).
(6) (S)-Malate <=> Oxaloacetate. (S)-Malate + NAD+ <=> Oxaloacetate + NADH + H+ (R00342, EC 1.1.1.37). Catalysed by malate dehydrogenase: mdh_2 (LuPra_04162), mdh_3 (LuPra_06031).

[Ornithine-ammonia cycle (module M00978, partly present)]
(1) Ammonia <=> L-Glutamine. ATP + L-Glutamate + Ammonia <=> ADP + Orthophosphate + L-Glutamine (R00253, EC 6.3.1.2). Catalysed by glutamine synthetase: glnA_1 (LuPra_03568), glnA_2 (LuPra_06186).
(2) L-Glutamine <=> Carbamoyl phosphate. 2 ATP + L-Glutamine + HCO3- + H2O <=> 2 ADP + Orthophosphate + L-Glutamate + Carbamoyl phosphate (R00575, EC 6.3.5.5). Catalysed by carbamoyl-phosphate synthase large subunit: LuPra_03623, carB (LuPra_04383); carbamoyl-phosphate synthase small subunit: carA (LuPra_04384).
(3) Carbamoyl phosphate <=> L-Citrulline. Carbamoyl phosphate + L-Ornithine <=> Orthophosphate + L-Citrulline (R01398, EC 2.1.3.3). Catalysed by ornithine carbamoyltransferase: argF (LuPra_00726).
(4) L-Citrulline <=> N-(L-Arginino)succinate. ATP + L-Citrulline + L-Aspartate <=> AMP + Diphosphate + N-(L-Arginino)succinate (R01954, EC 6.3.4.5). Catalysed by argininosuccinate synthase: argG_1 (LuPra_00733), argG_2 (LuPra_05410).
(5) N-(L-Arginino)succinate <=> L-Arginine. N-(L-Arginino)succinate <=> Fumarate + L-Arginine (R01086, EC 4.3.2.1). Catalysed by argininosuccinate lyase: argH1 (LuPra_00466), argH (LuPra_00734).
(6) L-Arginine <=> CO2 + Ammonia. Reaction R13308. No gene is listed for this step.

[C10-C20 isoprenoid biosynthesis, bacteria (module M00364, partly present)]
(1) Dimethylallyl diphosphate + Isopentenyl diphosphate <=> Geranyl diphosphate. Dimethylallyl diphosphate + Isopentenyl diphosphate <=> Diphosphate + Geranyl diphosphate (R01658, EC 2.5.1.1). Catalysed by geranylgeranyl diphosphate synthase, type II: LuPra_02864.
(2) Geranyl diphosphate + Isopentenyl diphosphate <=> trans,trans-Farnesyl diphosphate. Geranyl diphosphate + Isopentenyl diphosphate <=> Diphosphate + trans,trans-Farnesyl diphosphate (R02003, EC 2.5.1.10). Catalysed by geranylgeranyl diphosphate synthase, type II: LuPra_02864.
(3) trans,trans-Farnesyl diphosphate + Isopentenyl diphosphate <=> Geranylgeranyl diphosphate. trans,trans-Farnesyl diphosphate + Isopentenyl diphosphate <=> Diphosphate + Geranylgeranyl diphosphate (R02061, EC 2.5.1.29). Catalysed by geranylgeranyl diphosphate synthase, type II: LuPra_02864.

[Further reactions]
  7,9,12-Octaketide intermediate 3 <=> Octaketide bicyclic intermediate. 7,9,12-Octaketide intermediate 3 <=> Octaketide bicyclic intermediate + H2O (R09305, EC 4.-.-.-). Catalysed by cyclase: blaB1 (LuPra_03798).
  3-Oxo-OPC8-CoA <=> OPC6-CoA. OPC6-CoA + Acetyl-CoA <=> CoA + 3-Oxo-OPC8-CoA (R07891, EC 2.3.1.16). Catalysed by acetyl-CoA acyltransferase: fadA (LuPra_05980).
  3-Oxo-OPC6-CoA <=> OPC4-CoA. OPC4-CoA + Acetyl-CoA <=> CoA + 3-Oxo-OPC6-CoA (R07895, EC 2.3.1.16). Catalysed by acetyl-CoA acyltransferase: fadA.
  3-Oxo-OPC4-CoA <=> (+)-7-Isojasmonic acid CoA. (+)-7-Isojasmonic acid CoA + Acetyl-CoA <=> CoA + 3-Oxo-OPC4-CoA (R07899, EC 2.3.1.16). Catalysed by acetyl-CoA acyltransferase: fadA.
  Geranylgeranyl diphosphate <=> Prephytoene diphosphate. 2 Geranylgeranyl diphosphate <=> Diphosphate + Prephytoene diphosphate (R02065, EC 2.5.1.32). Catalysed by 15-cis-phytoene synthase: crtM_1 (LuPra_06014).
  Prephytoene diphosphate <=> 15-cis-Phytoene. Prephytoene diphosphate <=> Diphosphate + 15-cis-Phytoene (R04218, EC 2.5.1.32). Catalysed by 15-cis-phytoene synthase: crtM_1.
  Acetyl-CoA <=> Acetoacetyl-CoA. 2 Acetyl-CoA <=> CoA + Acetoacetyl-CoA (R00238, EC 2.3.1.16, 2.3.1.9). Catalysed by acetyl-CoA C-acetyltransferase: thlA_1 (LuPra_03382), thlA_2 (LuPra_03723); acetyl-CoA acyltransferase: fadA.
  trans-Anhydromevalonate 5-phosphate <=> Isopentenyl phosphate. trans-Anhydromevalonate 5-phosphate <=> Isopentenyl phosphate + CO2 (R12895, EC 4.1.1.126). Catalysed by flavin prenyltransferase: LuPra_04437.
  (1R,6R)-6-Hydroxy-2-succinylcyclohexa-2,4-diene-1-carboxylate <=> 2-Succinylbenzoate. 2-Succinylbenzoate + H2O <=> (1R,6R)-6-Hydroxy-2-succinylcyclohexa-2,4-diene-1-carboxylate (R04031, EC 4.2.1.113). Catalysed by o-succinylbenzoate synthase: menC (LuPra_01243).
  Demethylmenaquinol <=> Menaquinol. Demethylmenaquinol + S-Adenosyl-L-methionine <=> Menaquinol + S-Adenosyl-L-homocysteine (R09736, EC 2.1.1.163). Catalysed by demethylmenaquinone methyltransferase / 2-methoxy-6-polyprenyl-1,4-benzoquinol methylase: ubiE_3 (LuPra_00745), ubiE_7 (LuPra_04436).
  4-Hydroxybenzoate + all-trans-Polyprenyl diphosphate <=> 4-Hydroxy-3-polyprenylbenzoate. all-trans-Polyprenyl diphosphate + 4-Hydroxybenzoate <=> 4-Hydroxy-3-polyprenylbenzoate + Diphosphate (R05000, EC 2.5.1.39). Catalysed by 4-hydroxybenzoate polyprenyltransferase: ubiA (LuPra_04438).
  4-Hydroxy-3-polyprenylbenzoate <=> 2-Polyprenylphenol. 2-Polyprenylphenol + CO2 <=> 4-Hydroxy-3-polyprenylbenzoate (R04985, EC 4.1.1.98). Catalysed by flavin prenyltransferase: LuPra_04437.
  2-Methoxy-6-all-trans-polyprenyl-1,4-benzoquinol <=> 5-Methoxy-2-methyl-3-(all-trans-polyprenyl)benzene-1,4-diol. S-Adenosyl-L-methionine + 2-Methoxy-6-all-trans-polyprenyl-1,4-benzoquinol <=> S-Adenosyl-L-homocysteine + 5-Methoxy-2-methyl-3-(all-trans-polyprenyl)benzene-1,4-diol (R09737, EC 2.1.1.201). Catalysed by demethylmenaquinone methyltransferase / 2-methoxy-6-polyprenyl-1,4-benzoquinol methylase: ubiE_3, ubiE_7.
  D-Fructose 6-phosphate <=> D-Mannose 6-phosphate. D-Mannose 6-phosphate <=> D-Fructose 6-phosphate (R00772, EC 5.3.1.8). Catalysed by mannose-6-phosphate isomerase: gmuF (LuPra_04590).
  D-Mannose 6-phosphate <=> D-Mannose 1-phosphate (R01818, EC 5.4.2.8). Catalysed by phosphomannomutase: algC (LuPra_03755).
  D-Mannose 1-phosphate <=> GDP-mannose. GTP + D-Mannose 1-phosphate <=> Diphosphate + GDP-mannose (R00885, EC 2.7.7.13). Catalysed by mannose-1-phosphate guanylyltransferase: rfbF_1 (LuPra_03754), glgC_3 (LuPra_04798).
  Isopenicillin N <=> Penicillin N (R04147, EC 5.1.1.17). Catalysed by isopenicillin-N epimerase: cefD_4 (LuPra_04390).
  Tetracycline <=> Chlortetracycline. Tetracycline + FADH2 + Cl- + Oxygen + H+ <=> Chlortetracycline + FAD + 2 H2O (R11478, EC 1.14.19.49). Catalysed by tetracycline 7-halogenase / FADH2 O2-dependent halogenase: LuPra_02345.
  Anthraniloyl-CoA <=> 2-Methylquinolin-4-ol. Anthraniloyl-CoA + 2 Malonyl-CoA <=> 2-Methylquinolin-4-ol + 3 CO2 + 3 CoA (R12049, EC 2.3.1.-). Catalysed by acyl carrier protein: acpP (LuPra_04425), LuPra_05572.
  Indoleglycerol phosphate <=> Indole. Indoleglycerol phosphate <=> Indole + D-Glyceraldehyde 3-phosphate (R02340, EC 4.2.1.20). Catalysed by tryptophan synthase alpha chain: trpA; tryptophan synthase beta chain: trpB_2; tryptophan synthase beta chain: trpB_1.
  L-Methionine <=> S-Adenosyl-L-methionine. Orthophosphate + Diphosphate + S-Adenosyl-L-methionine <=> ATP + L-Methionine + H2O (R00177, EC 2.5.1.6). Catalysed by S-adenosylmethionine synthetase: metK (LuPra_04595).
  L-Tryptophan <=> Tryptamine. L-Tryptophan <=> Tryptamine + CO2 (R00685, EC 4.1.1.105, 4.1.1.28). Catalysed by aromatic-L-amino-acid/L-tryptophan decarboxylase: ddc_1 (LuPra_00260), ddc_2 (LuPra_06070).
  2-Dehydropantoate <=> (R)-Pantoate. (R)-Pantoate + NADP+ <=> 2-Dehydropantoate + NADPH + H+ (R02472, EC 1.1.1.169). Catalysed by 2-dehydropantoate 2-reductase: LuPra_06050.
  Monodechloroaminopyrrolnitrin <=> Aminopyrrolnitrin. Monodechloroaminopyrrolnitrin + FADH2 + Cl- + Oxygen + H+ <=> Aminopyrrolnitrin + FAD + 2 H2O (R11106, EC 1.14.19.-). Catalysed by tetracycline 7-halogenase / FADH2 O2-dependent halogenase: LuPra_02345.
  Chorismate <=> Prephenate (R01715, EC 5.4.99.5). Catalysed by chorismate mutase: pheA_2 (LuPra_03728).
  Phenylpyruvate <=> L-Phenylalanine. L-Phenylalanine + 2-Oxoglutarate <=> Phenylpyruvate + L-Glutamate (R00694, EC 2.6.1.1, 2.6.1.9). Catalysed by aspartate aminotransferase: LuPra_03702; histidinol-phosphate aminotransferase: pat, hisC_1, hisC_2.
  Fe-coproporphyrin III <=> Heme. Fe-coproporphyrin III + 2 S-Adenosyl-L-methionine <=> Heme + 2 CO2 + 2 5'-Deoxyadenosine + 2 L-Methionine (R12002, EC 1.3.98.6). Catalysed by AdoMet-dependent heme synthase: albA_2 (LuPra_05322).
  Fe-coproporphyrin III <=> Heme. Fe-coproporphyrin III + 2 Hydrogen peroxide <=> Heme + 2 CO2 + 4 H2O (R11522, EC 1.3.98.5). Catalysed by hydrogen peroxide-dependent heme synthase: LuPra_03258.
  L-Histidine => Hercynine. L-Histidine + 3 S-Adenosyl-L-methionine + H+ <=> Hercynine + 3 S-Adenosyl-L-homocysteine (R01169, EC 2.1.1.44). Catalysed by L-histidine Nalpha-methyltransferase: egtD (LuPra_04570).
  trans,trans-Farnesyl diphosphate <=> di-trans,poly-cis-Undecaprenyl diphosphate. trans,trans-Farnesyl diphosphate + 8 Isopentenyl diphosphate <=> di-trans,poly-cis-Undecaprenyl diphosphate + 8 Diphosphate (R06447, EC 2.5.1.31). Catalysed by undecaprenyl diphosphate synthase: uppS (LuPra_00671).
  trans,trans-Farnesyl diphosphate <=> all-trans-Octaprenyl diphosphate. trans,trans-Farnesyl diphosphate + 5 Isopentenyl diphosphate <=> all-trans-Octaprenyl diphosphate + 5 Diphosphate (R09248, EC 2.5.1.90). Catalysed by octaprenyl-diphosphate synthase: ispB (LuPra_03433).
  Acyl-carrier protein + Malonyl-CoA <=> Malonyl-[acyl-carrier protein]. Malonyl-CoA + Acyl-carrier protein <=> CoA + Malonyl-[acyl-carrier protein] (R01626, EC 2.3.1.39). Catalysed by [acyl-carrier-protein] S-malonyltransferase: fabD (LuPra_04427).
  Acetyl-CoA <=> Malonyl-CoA. ATP + Acetyl-CoA + HCO3- <=> ADP + Orthophosphate + Malonyl-CoA (R00742, EC 6.4.1.2). Catalysed by acetyl-CoA carboxylase, biotin carboxylase subunit: accC (LuPra_04175), accA1_2 (LuPra_05470); acetyl-CoA carboxylase carboxyl transferase subunit alpha: accA (LuPra_03530); acetyl-CoA carboxylase carboxyl transferase subunit beta: accD (LuPra_05850); acetyl-CoA carboxylase biotin carboxyl carrier protein: accB (LuPra_04176).
  Acetaldehyde <=> Acetate. Acetaldehyde + NAD+ + H2O <=> Acetate + NADH + H+ (R00710, EC 1.2.1.3). Catalysed by alcohol / (R,R)-butanediol / aldehyde dehydrogenase: adh (LuPra_03062).
  Acetate <=> Acetyl-CoA. ATP + Acetate + CoA <=> AMP + Diphosphate + Acetyl-CoA (R00235, EC 6.2.1.1). Catalysed by acetyl-CoA synthetase: acsA (LuPra_00509).
  Propanoyl-CoA + Acetyl-CoA <=> 2-Methylacetoacetyl-CoA. Propanoyl-CoA + Acetyl-CoA <=> CoA + 2-Methylacetoacetyl-CoA (R00927, EC 2.3.1.16). Catalysed by acetyl-CoA acyltransferase: fadA.
  cis-beta-D-Glucosyl-2-hydroxycinnamate <=> cis-2-Hydroxycinnamate. cis-beta-D-Glucosyl-2-hydroxycinnamate + H2O <=> cis-2-Hydroxycinnamate + D-Glucose (R04998, EC 3.2.1.21). Catalysed by beta-glucosidase: bglX (LuPra_01061).
  Malonyl-CoA <=> Dodecanoyl-[acyl-carrier protein]. Malonyl-CoA + Acetyl-CoA <=> Dodecanoyl-[acyl-carrier protein] (R11671). Catalysed by 3-oxoacyl-[acyl-carrier protein] reductase: fabG_3 (LuPra_00446), fabG_5 (LuPra_01907), fabG_6 (LuPra_02530), actIII (LuPra_04331), fabG_8 (LuPra_04426), fabG_9 (LuPra_05573), fabG_10 (LuPra_05965); enoyl-[acyl-carrier protein] reductase I: fabI (LuPra_00736); [acyl-carrier-protein] S-malonyltransferase: fabD.
  L-Aspartate <=> Oxaloacetate. L-Aspartate + 2-Oxoglutarate <=> Oxaloacetate + L-Glutamate (R00355, EC 2.6.1.1). Catalysed by aspartate aminotransferase: LuPra_03702.
  Pyruvate <=> Phosphoenolpyruvate. ATP + Pyruvate <=> ADP + Phosphoenolpyruvate (R00200, EC 2.7.1.40). Catalysed by pyruvate kinase: pyk (LuPra_05725).
  Pyruvate <=> Acetyl-CoA. Pyruvate + CoA + NAD+ <=> Acetyl-CoA + CO2 + NADH + H+ (R00209, EC 1.2.1.104). Catalysed by pyruvate dehydrogenase E1 component: aceE (LuPra_04693); dihydrolipoyl dehydrogenase: lpdA, lpdG; pyruvate dehydrogenase E2 component (dihydrolipoyllysine-residue acetyltransferase): aceF (LuPra_04692), pdhC (LuPra_06036).
  Pyruvate <=> Acetyl-CoA. 2 Reduced ferredoxin + Acetyl-CoA + CO2 + 2 H+ <=> 2 Oxidized ferredoxin + Pyruvate + CoA (R01196, EC 1.2.7.1, 1.2.7.11). Catalysed by 2-oxoglutarate/2-oxoacid ferredoxin oxidoreductase subunit alpha: korA (LuPra_04156); 2-oxoglutarate/2-oxoacid ferredoxin oxidoreductase subunit beta: korB (LuPra_04155); pyruvate-ferredoxin/flavodoxin oxidoreductase: nifJ (LuPra_04111).
  Oxaloacetate <=> Phosphoenolpyruvate. GTP + Oxaloacetate <=> GDP + Phosphoenolpyruvate + CO2 (R00431, EC 4.1.1.32). Catalysed by phosphoenolpyruvate carboxykinase (GTP): pckG (LuPra_02046).
  Oxaloacetate <=> Phosphoenolpyruvate. ITP + Oxaloacetate <=> IDP + Phosphoenolpyruvate + CO2 (R00726, EC 4.1.1.32). Catalysed by phosphoenolpyruvate carboxykinase (GTP): pckG.
  4-Coumarate <=> 4-Hydroxystyrene. 4-Coumarate <=> 4-Hydroxystyrene + CO2 (R02952, EC 4.1.1.102). Catalysed by flavin prenyltransferase: LuPra_04437.
  Sinapyl alcohol <=> Syringyl lignin (R03919, EC 1.11.1.21). Catalysed by catalase-peroxidase: katG (LuPra_05312).
  3,4-Dihydroxy-L-phenylalanine <=> Dopamine. 3,4-Dihydroxy-L-phenylalanine <=> Dopamine + CO2 (R02080, EC 4.1.1.28). Catalysed by aromatic-L-amino-acid/L-tryptophan decarboxylase: ddc_1, ddc_2.
  Dopamine <=> 3,4-Dihydroxyphenylacetaldehyde. Dopamine + H2O + Oxygen <=> 3,4-Dihydroxyphenylacetaldehyde + Ammonia + Hydrogen peroxide (R04300, EC 1.4.3.21, 1.4.3.4). Catalysed by monoamine oxidase: LuPra_01665, puo (LuPra_06051); primary-amine oxidase: maoA (LuPra_06110).
  (S)-4-Hydroxymandelate <=> 4-Hydroxyphenylglyoxylate. (S)-4-Hydroxymandelate + Oxygen <=> 4-Hydroxyphenylglyoxylate + Hydrogen peroxide (R06633, EC 1.1.3.46). Catalysed by 4-hydroxymandelate oxidase: lldD_1 (LuPra_01597), lldD_2 (LuPra_02070).
  L-Tyrosine <=> 3,4-Dihydroxy-L-phenylalanine. L-Tyrosine + Oxygen <=> 3,4-Dihydroxy-L-phenylalanine + H2O (R00731, EC 1.14.18.1). Catalysed by tyrosinase: LuPra_00956, melC2 (LuPra_02564).
  L-Tyrosine <=> 3-(4-Hydroxyphenyl)pyruvate. L-Tyrosine + 2-Oxoglutarate <=> 3-(4-Hydroxyphenyl)pyruvate + L-Glutamate (R00734, EC 2.6.1.1, 2.6.1.9). Catalysed by aspartate aminotransferase: LuPra_03702; histidinol-phosphate aminotransferase: pat, hisC_1, hisC_2.
  L-Tyrosine <=> Tyramine. L-Tyrosine <=> Tyramine + CO2 (R00736, EC 4.1.1.28). Catalysed by aromatic-L-amino-acid/L-tryptophan decarboxylase: ddc_1, ddc_2.
  Tyramine <=> Dopamine. Tyramine + Oxygen + NADH + H+ <=> Dopamine + NAD+ + H2O (R02383, EC 1.14.18.1). Catalysed by tyrosinase: LuPra_00956, melC2.
  Coniferyl alcohol <=> Guaiacyl lignin (R02596, EC 1.11.1.21). Catalysed by catalase-peroxidase: katG.
  4-Coumaryl alcohol <=> p-Hydroxyphenyl lignin (R04007, EC 1.11.1.21). Catalysed by catalase-peroxidase: katG.
  Dimethylallyl diphosphate <=> tRNA containing 6-isopentenyladenosine. Dimethylallyl diphosphate + tRNA adenine <=> Diphosphate + tRNA containing 6-isopentenyladenosine (R01122, EC 2.5.1.75). Catalysed by tRNA dimethylallyltransferase: miaA (LuPra_04434).
  Dimethylallyl diphosphate <=> 1-Hydroxy-2-methyl-2-butenyl 4-diphosphate. Dimethylallyl diphosphate + 2 Oxidized ferredoxin + H2O <=> 1-Hydroxy-2-methyl-2-butenyl 4-diphosphate + 2 Reduced ferredoxin + 2 H+ (R08210, EC 1.17.7.4). Catalysed by 4-hydroxy-3-methylbut-2-en-1-yl diphosphate reductase: ispH.
  Chorismate <=> 3-[(1-Carboxyvinyl)oxy]benzoate. Chorismate <=> 3-[(1-Carboxyvinyl)oxy]benzoate + H2O (R10666, EC 4.2.1.151). Catalysed by chorismate dehydratase: LuPra_04443.
  3-[(1-Carboxyvinyl)oxy]benzoate <=> 6-Amino-6-deoxyfutalosine. S-Adenosyl-L-methionine + 3-[(1-Carboxyvinyl)oxy]benzoate + H2O <=> 6-Amino-6-deoxyfutalosine + L-Methionine + HCO3- (R10667, EC 2.5.1.120). Catalysed by aminodeoxyfutalosine synthase: LuPra_00778.
  Dehypoxanthine futalosine <=> Cyclic dehypoxanthine futalosine. Dehypoxanthine futalosine + S-Adenosyl-L-methionine <=> Cyclic dehypoxanthine futalosine + 5'-Deoxyadenosine + L-Methionine (R08588, EC 1.21.98.1). Catalysed by cyclic dehypoxanthinyl futalosine synthase: LuPra_04442.
  Cyclic dehypoxanthine futalosine <=> 1,4-Dihydroxy-6-naphthoate. Cyclic dehypoxanthine futalosine <=> 1,4-Dihydroxy-6-naphthoate + Glycerone (R08589, EC 4.1.99.29). Catalysed by 5,8-dihydroxy-2-naphthoate synthase: LuPra_05982.
  6-Amino-6-deoxyfutalosine <=> Futalosine. 6-Amino-6-deoxyfutalosine + H2O <=> Futalosine + Ammonia (R10695, EC 3.5.4.40). Catalysed by aminodeoxyfutalosine deaminase: atzA (LuPra_04439).
  Futalosine <=> Dehypoxanthine futalosine. Futalosine + H2O <=> Dehypoxanthine futalosine + Hypoxanthine (R08587, EC 3.2.2.26). Catalysed by futalosine hydrolase: LuPra_05981.
  L-Valine <=> 3-Methyl-2-oxobutanoic acid. L-Valine + Pyruvate <=> 3-Methyl-2-oxobutanoic acid + L-Alanine (R01215, EC 2.6.1.66). Catalysed by alanine-synthesizing transaminase: alaA_1 (LuPra_00476), alaA_2 (LuPra_06198).
  2-Oxoglutarate <=> Succinyl-CoA. 2 Reduced ferredoxin + Succinyl-CoA + CO2 + 2 H+ <=> 2 Oxidized ferredoxin + 2-Oxoglutarate + CoA (R01197, EC 1.2.7.11, 1.2.7.3). Catalysed by 2-oxoglutarate/2-oxoacid ferredoxin oxidoreductase subunit alpha: korA; 2-oxoglutarate/2-oxoacid ferredoxin oxidoreductase subunit beta: korB.
  2-Oxoglutarate <=> Succinyl-CoA. 2-Oxoglutarate + CoA + NAD+ <=> Succinyl-CoA + CO2 + NADH + H+ (R08549, EC 1.2.1.105). Catalysed by 2-oxoglutarate dehydrogenase E1 component: odhA (LuPra_03576); dihydrolipoyl dehydrogenase: lpdA, lpdG; 2-oxoglutarate dehydrogenase E2 component (dihydrolipoamide succinyltransferase): odhB (LuPra_03577).
  L-Glutamate <=> 2-Oxoglutarate. 2 L-Glutamate + NADP+ <=> L-Glutamine + 2-Oxoglutarate + NADPH + H+ (R00114, EC 1.4.1.13). Catalysed by glutamate synthase (NADPH) large chain: gltB_2 (LuPra_05559); glutamate synthase (NADPH) small chain: gltB_1 (LuPra_05558).
  L-Glutamate <=> N-Acetyl-L-glutamate. Acetyl-CoA + L-Glutamate <=> CoA + N-Acetyl-L-glutamate (R00259, EC 2.3.1.1). Catalysed by amino-acid N-acetyltransferase: argA_1 (LuPra_00728); glutamate N-acetyltransferase / amino-acid N-acetyltransferase: argJ (LuPra_00727).
  N-Acetyl-L-glutamate <=> N-Acetyl-L-glutamate 5-phosphate. ATP + N-Acetyl-L-glutamate <=> ADP + N-Acetyl-L-glutamate 5-phosphate (R02649, EC 2.7.2.8). Catalysed by acetylglutamate kinase: argB (LuPra_00730).
  Uroporphyrinogen I <=> Coproporphyrinogen I. Uroporphyrinogen I <=> Coproporphyrinogen I + 4 CO2 (R04972, EC 4.1.1.37). Catalysed by uroporphyrinogen decarboxylase: hemE.
  Coproporphyrinogen III <=> Coproporphyrin III. Coproporphyrinogen III + 3 Oxygen <=> Coproporphyrin III + 3 Hydrogen peroxide (R04178, EC 1.3.3.15). Catalysed by protoporphyrinogen/coproporphyrinogen III oxidase: hemY_1, hemY_2.
  Protoporphyrin <=> Magnesium protoporphyrin. ATP + Protoporphyrin + Magnesium cation + H2O <=> ADP + Orthophosphate + Magnesium protoporphyrin + 2 H+ (R03877, EC 6.6.1.1). Catalysed by magnesium chelatase subunit I: bchI (LuPra_04727).
  Heme <=> Heme O. Heme + H2O + trans,trans-Farnesyl diphosphate <=> Heme O + Diphosphate (R07411, EC 2.5.1.141). Catalysed by heme o synthase: ctaB2 (LuPra_05963).
  Heme O <=> Heme A. Heme O + H2O + 2 Acceptor <=> Heme A + 2 Reduced acceptor (R07412, EC 1.17.99.9). Catalysed by heme a synthase: ctaA (LuPra_05437).
  Heme <=> Biliverdin-IX-delta. Heme + 3 Reduced acceptor + 3 Oxygen <=> Biliverdin-IX-delta + CO + Fe2+ + 3 Acceptor + 3 H2O (R11816, EC 1.14.99.58). Catalysed by heme oxygenase (biliverdin-IX-beta and delta-forming): LuPra_00606.
  3-Phospho-D-glycerate <=> 3-Phospho-D-glyceroyl phosphate. ATP + 3-Phospho-D-glycerate <=> ADP + 3-Phospho-D-glyceroyl phosphate (R01512, EC 2.7.2.3). Catalysed by phosphoglycerate kinase: pgk (LuPra_05061).
  3-Phospho-D-glycerate <=> 3-Phosphonooxypyruvate. 3-Phospho-D-glycerate + NAD+ <=> 3-Phosphonooxypyruvate + NADH + H+ (R01513, EC 1.1.1.95). Catalysed by D-3-phosphoglycerate dehydrogenase / 2-oxoglutarate reductase: serA_1 (LuPra_01910), serA_2 (LuPra_03218).
  L-Serine <=> Pyruvate. L-Serine <=> Pyruvate + Ammonia (R00220, EC 4.3.1.17, 4.3.1.19). Catalysed by L-serine dehydratase: sdaB_1 (LuPra_02220), sdaB_2 (LuPra_03332); threonine dehydratase: ilvA (LuPra_04592), tdcB_1 (LuPra_05890), tdcB_2 (LuPra_06028).
  O-Phospho-L-serine <=> 3-Phosphonooxypyruvate. O-Phospho-L-serine + 2-Oxoglutarate <=> 3-Phosphonooxypyruvate + L-Glutamate (R04173, EC 2.6.1.52). Catalysed by phosphoserine aminotransferase: serC_1 (LuPra_01909).
  L-Serine <=> L-Cysteine. L-Serine + Hydrogen sulfide <=> L-Cysteine + H2O (R00891, EC 4.2.1.22). Catalysed by cystathionine beta-synthase: cbs (LuPra_04149).
  L-Serine <=> L-Cystathionine. L-Serine + L-Homocysteine <=> L-Cystathionine + H2O (R01290, EC 4.2.1.22). Catalysed by cystathionine beta-synthase: cbs.
  L-Cystathionine <=> L-Cysteine. L-Cystathionine + H2O <=> L-Cysteine + Ammonia + 2-Oxobutanoate (R01001, EC 4.4.1.1). Catalysed by cystathionine gamma-lyase: metC (LuPra_04062).
  L-Homocysteine <=> L-Methionine. 5-Methyltetrahydrofolate + L-Homocysteine <=> Tetrahydrofolate + L-Methionine (R00946, EC 2.1.1.13). Catalysed by 5-methyltetrahydrofolate--homocysteine methyltransferase: metH (LuPra_03590); methionine synthase / methylenetetrahydrofolate reductase (NADH): yitJ_1 (LuPra_03023).
  2-(2'-Methylthio)ethylmalic acid <=> 3-(2'-Methylthio)ethylmalic acid (R08620, EC 4.2.1.170). Catalysed by 3-isopropylmalate/(R)-2-methylmalate dehydratase large subunit: leuC.
  2-Oxo-5-methylthiopentanoic acid <=> Homomethionine. 2-Oxo-5-methylthiopentanoic acid + L-Amino acid <=> Homomethionine + 2-Oxo acid (R08622, EC 2.6.1.-). Catalysed by branched-chain amino acid aminotransferase: dat_1, ilvK.
  L-Homocysteine <=> L-Methionine. 5-Methyltetrahydropteroyltri-L-glutamate + L-Homocysteine <=> Tetrahydropteroyltri-L-glutamate + L-Methionine (R04405, EC 2.1.1.14). Catalysed by 5-methyltetrahydropteroyltriglutamate--homocysteine methyltransferase: xecA1 (LuPra_00255), metE_1 (LuPra_02354).
  D-Glycerate <=> 2-Phospho-D-glycerate. D-Glycerate + ATP <=> 2-Phospho-D-glycerate + ADP (R08572, EC 2.7.1.165). Catalysed by glycerate 2-kinase: ttuD (LuPra_04253).
  2-Phospho-D-glycerate <=> Phosphoenolpyruvate. 2-Phospho-D-glycerate <=> Phosphoenolpyruvate + H2O (R00658, EC 4.2.1.11). Catalysed by enolase 1/2/3: eno (LuPra_00520).
  2-Phospho-D-glycerate <=> 3-Phospho-D-glycerate (R01518, EC 5.4.2.12). Catalysed by 2,3-bisphosphoglycerate-independent phosphoglycerate mutase: gpmI (LuPra_00519).
  Ammonia <=> L-Glutamine. L-Glutamine + H2O <=> L-Glutamate + Ammonia (R00256, EC 3.5.1.2, 6.3.5.5). Catalysed by glutaminase: glsA1 (LuPra_04344); carbamoyl-phosphate synthase large subunit: LuPra_03623, carB; carbamoyl-phosphate synthase small subunit: carA; phosphoribosylformylglycinamidine synthase subunit PurQ / glutaminase: purQ (LuPra_00540).
  L-Proline <=> (S)-1-Pyrroline-5-carboxylate. L-Proline + NAD+ <=> (S)-1-Pyrroline-5-carboxylate + NADH + H+ (R01248, EC 1.5.1.2). Catalysed by pyrroline-5-carboxylate reductase: proC (LuPra_04687).
  L-Proline <=> (S)-1-Pyrroline-5-carboxylate. L-Proline + NADP+ <=> (S)-1-Pyrroline-5-carboxylate + NADPH + H+ (R01251, EC 1.5.1.2). Catalysed by pyrroline-5-carboxylate reductase: proC.
  L-Proline <=> (S)-1-Pyrroline-5-carboxylate. L-Proline + Quinone <=> (S)-1-Pyrroline-5-carboxylate + Hydroquinone (R01253, EC 1.5.5.2). Catalysed by proline dehydrogenase: fadM_1 (LuPra_04332), fadM_2 (LuPra_05593).
  ATP + Glycerol <=> ADP + sn-Glycerol 3-phosphate (R00847, EC 2.7.1.30). Catalysed by glycerol kinase: glpK (LuPra_01139).
  CDP-diacylglycerol <=> Phosphatidylserine. CDP-diacylglycerol + L-Serine <=> CMP + Phosphatidylserine (R01800, EC 2.7.8.8). Catalysed by CDP-diacylglycerol---serine O-phosphatidyltransferase: LuPra_01481, LuPra_03537.
  Phosphatidylserine <=> Phosphatidylethanolamine. Phosphatidylserine <=> Phosphatidylethanolamine + CO2 (R02055, EC 4.1.1.65). Catalysed by phosphatidylserine decarboxylase: LuPra_03538.
  Phosphatidate <=> CDP-diacylglycerol. CTP + Phosphatidate <=> Diphosphate + CDP-diacylglycerol (R01799, EC 2.7.7.41). Catalysed by phosphatidate cytidylyltransferase: cdsA (LuPra_00672).
  CDP-diacylglycerol <=> Phosphatidylcholine. CDP-diacylglycerol + Choline <=> CMP + Phosphatidylcholine (R05794, EC 2.7.8.24). Catalysed by phosphatidylcholine synthase: pcs (LuPra_05619).
  Phosphatidate <=> 1-Acyl-sn-glycerol 3-phosphate. Phosphatidate + CoA <=> 1-Acyl-sn-glycerol 3-phosphate + Acyl-CoA (R02241, EC 2.3.1.51). Catalysed by 1-acyl-sn-glycerol-3-phosphate acyltransferase: plsC_1 (LuPra_03011), plsC_2 (LuPra_04909).
  1,2-Diacyl-sn-glycerol <=> Phosphatidate. ATP + 1,2-Diacyl-sn-glycerol <=> ADP + Phosphatidate (R02240, EC 2.7.1.107). Catalysed by diacylglycerol kinase (ATP): dagK (LuPra_03980), bmrU (LuPra_06190).
